One subsystem of AGORA2 Staphylococcus aureus subsp aureus CIG1233, a genome-scale metabolic model of Staphylococcus aureus subsp aureus CIG1233, version 2.01: 17 reactions and 20 genes.

- 5 Methyltetrahydropteroyltri L glutamate + S-Adenosyl-L-homocysteine + H+ <=> S-Adenosyl-L-methionine + Tetrahydropteroyltri L glutamate in the cytosol. Methyltransferase (EC 2.1.1.-), encoded by DH53_RS08510.
- S-Adenosyl-L-homocysteine + H2O <=> Adenine + S-Ribosyl-L-homocysteine in the cytosol. S-adenosylhomocysteine nucleosidase reversible (EC 3.2.2.9), encoded by DH53_RS15235 and DH53_RS15235.
- S-Ribosyl-L-homocysteine => 4,5-dihydroxy-2,3-pentanedione + L-homocysteine in the cytosol. S-ribosylhomocysteine cleavage enzyme (EC 4.4.1.21), encoded by DH53_RS18355.
- L-homocysteine + L-serine => L-cystathionine + H2O in the cytosol. Cystathionine Beta-Synthase (EC 4.2.1.22), encoded by 931447.3.1036_8.peg or 931447.3.1091_5.peg.
- L-cystathionine + H2O => 2-Oxobutanoate + L-cysteine + Ammonium in the cytosol. Cystathionine G-Lyase (EC 4.4.1.1), encoded by DH53_RS09000.
- L-cysteine + H2O => Hydrogen sulfide + Ammonium + Pyruvate in the cytosol. Cysteine Desulfhydrase (EC 4.4.1.1), encoded by DH53_RS09000 or DH53_RS08520.
- O-Acetyl-L-serine + Hydrogen sulfide => Acetate + L-cysteine + H+ in the cytosol. cysteine synthase (EC 2.5.1.47), encoded by 931447.3.1036_8.peg or 931447.3.1091_5.peg.
- O-Acetyl-L-serine + Reduced thioredoxin + thiosulfate(2-) <=> Acetate + L-cysteine + H+ + Sulfite + Oxidized thioredoxin in the cytosol. cysteine synthase (Thiosulfate) (EC 2.5.1.47), encoded by DH53_RS07330 or DH53_RS09310.
- O-Acetyl-L-homoserine + L-cysteine => Acetate + L-cystathionine + H+ in the cytosol. O-Acetyl-L-homoserine succinate-lyase (adding cysteine) (EC 2.5.1.48), encoded by 931447.3.940.peg or 931447.3.941.peg.
- L-cystathionine + H2O => L-homocysteine + Ammonium + Pyruvate in the cytosol. cystathionine b-lyase (EC 4.4.1.8), encoded by DH53_RS08520.
- 5-Methyltetrahydrofolate + L-homocysteine => H+ + L-methionine + 5,6,7,8-Tetrahydrofolate in the cytosol. Methionine Synthase (EC 2.1.1.13), no gene assigned.
- ATP + H2O + L-methionine => S-Adenosyl-L-methionine + phosphate + Diphosphate in the cytosol. Methionine Adenosyltransferase (EC 2.5.1.6), encoded by DH53_RS16280.
- L-Methionine Sulfoxide + Reduced thioredoxin <=> H2O + L-methionine + Oxidized thioredoxin in the cytosol. L-methionine-S-oxide reductase, reversible (EC 1.8.4.13, 1.8.4.14), encoded by DH53_RS06275 or DH53_RS14000.
- 5 Methyltetrahydropteroyltri L glutamate + L-homocysteine => L-methionine + Tetrahydropteroyltri L glutamate in the cytosol. 5 methyltetrahydropteroyltriglutamate homocysteine S methyltransferase (EC 2.1.1.14), encoded by 931447.3.937_18.peg.
- Acetyl-CoA + L-homoserine <=> O-Acetyl-L-homoserine + CoA in the cytosol. homoserine O-trans-acetylase (EC 2.3.1.31), encoded by 931447.3.557.peg.
- Acetyl-CoA + L-serine => O-Acetyl-L-serine + CoA in the cytosol. Serine acetyltransferase (EC 2.3.1.30), encoded by 931447.3.1109_1.peg or 931447.3.1961_3.peg.
- L-serine => Ammonium + Pyruvate in the cytosol. L-Serine Ammonia-Lyase Ec:4.3.1.17, encoded by DH53_RS05580 and DH53_RS05575.

Genes: DH53_RS08510, DH53_RS15235, DH53_RS09000, DH53_RS08520, 931447.3.1036_8.peg, 931447.3.1091_5.peg, DH53_RS07330, DH53_RS09310, 931447.3.557.peg, DH53_RS16280, 931447.3.940.peg, 931447.3.941.peg, DH53_RS06275, DH53_RS14000, 931447.3.937_18.peg, DH53_RS18355, 931447.3.1109_1.peg, 931447.3.1961_3.peg, DH53_RS05580, DH53_RS05575

Subsystem: Methionine and cysteine metabolism